Path2Models BMID000000141057: Terpenoid backbone biosynthesis
Organism: Clostridium saccharolyticum (strain ATCC 35040 / DSM 2544 / NRCC 2533 / WM1)
16 reactions and 22 genes.
The model assigns no subsystems; reactions are grouped by the KEGG pathway of their KEGG reaction, so a group may be only a fragment of its pathway. Arrows are two-way because the pipeline did not curate directions.

1. 1-Deoxy-D-xylulose-5-phosphate pyruvate-lyase (carboxylating) (MNXR1819_i), EC 2.2.1.7
   H(+) + pyruvate + D-glyceraldehyde 3-phosphate <=> CO(2) + 1-deoxy-D-xylulose 5-phosphate(2-)  (intracellular)
   Genes: Closa_3236 or MetaCyc_GHTP_3304_MONOMER

2. 1-Deoxy-D-xylulose-5-phosphate isomeroreductase (MNXR1818_i), EC 1.1.1.267
   H(+) + NADPH + 1-deoxy-D-xylulose 5-phosphate(2-) <=> 2-C-methyl-D-erythritol 4-phosphate(2-) + NADP(+)  (intracellular)
   Genes: Closa_1858 or MetaCyc_GHTP_1912_MONOMER

3. CTP: 2-C-Methyl-D-erythritol 4-phosphate cytidylyltransferase (MNXR3483_i), EC 2.7.7.60
   H(+) + diphosphate(3-) + 4-CDP-2-C-methyl-D-erythritol(2-) <=> H(+) + 2-C-methyl-D-erythritol 4-phosphate(2-) + CTP(3-)  (intracellular)
   Genes: Closa_0629 or MetaCyc_GHTP_651_MONOMER

4. dimethyallyl diphosphate:NADP+ oxidoreductase (MNXR57608_i), EC 1.17.1.2
   Dimethylallyl diphosphate + H2O + NADP(+) <=> H(+) + NADPH + 1-hydroxy-2-methyl-2-(E)-butenyl 4-diphosphate  (intracellular)
   Genes: Closa_0959 or MetaCyc_GHTP_1005_MONOMER

5. (E)-4-hydroxy-3-methylbut-2-en-1-yl-diphosphate:oxidized ferredoxin oxidoreductase (hydrating) (MNXR57061_i), EC 1.17.7.1
   H(+) + 2-C-methyl-D-erythritol 2,4-cyclic diphosphate(2-) + 2 reduced ferredoxin <=> 2 oxidized ferredoxin + H2O + 1-hydroxy-2-methyl-2-(E)-butenyl 4-diphosphate  (intracellular)
   Genes: Closa_1860 or MetaCyc_GHTP_1914_MONOMER

6. R08210 (MNXR55241_i), EC 1.17.1.2
   Dimethylallyl diphosphate + H2O + NAD(+) <=> H(+) + NADH(2-) + 1-hydroxy-2-methyl-2-(E)-butenyl 4-diphosphate  (intracellular)
   Genes: Closa_0959

7. isopentenyl-diphosphate:NAD(P)+ oxidoreductase (MNXR57060_i), EC 1.17.1.2
   H2O + NADP(+) + Isopentenyl diphosphate <=> H(+) + NADPH + 1-hydroxy-2-methyl-2-(E)-butenyl 4-diphosphate  (intracellular)
   Genes: Closa_0959 or MetaCyc_GHTP_1005_MONOMER

8. isopentenyl-diphosphate:NAD+ oxidoreductase (MNXR55660_i), EC 1.17.1.2
   H2O + NAD(+) + Isopentenyl diphosphate <=> H(+) + NADH(2-) + 1-hydroxy-2-methyl-2-(E)-butenyl 4-diphosphate  (intracellular)
   Genes: Closa_0959

9. ATP:4-(Cytidine 5'-diphospho)-2-C-methyl-D-erythritol 2-phosphotransferase (MNXR1102_i), EC 2.7.1.148
   H(+) + 4-CDP-2-C-methyl-D-erythritol 2-phosphate + ADP <=> 4-CDP-2-C-methyl-D-erythritol(2-) + ATP  (intracellular)
   Genes: Closa_0519 or MetaCyc_GHTP_542_MONOMER

10. 2-Phospho-4-(cytidine 5'-diphospho)-2-C-methyl-D-erythritol CMP-lyase (cyclizing) (MNXR3474_i), EC 4.6.1.12
   4-CDP-2-C-methyl-D-erythritol 2-phosphate <=> 2-C-methyl-D-erythritol 2,4-cyclic diphosphate(2-) + CMP  (intracellular)
   Genes: Closa_1295 or MetaCyc_GHTP_1343_MONOMER

11. Isopentenyl-diphosphate delta3-delta2-isomerase (MNXR55657_i), EC 5.3.3.2
   Dimethylallyl diphosphate <=> Isopentenyl diphosphate  (intracellular)

12. GPPSYN-RXN (MNXR55238_i), EC 2.5.1.1, 2.5.1.10, 2.5.1.29
   Dimethylallyl diphosphate + Isopentenyl diphosphate <=> Geranyl diphosphate + diphosphate(3-)  (intracellular)
   Genes: Closa_3237

13. Geranyl-diphosphate:isopentenyl-diphosphate geranyltrans-transferase (MNXR55607_i), EC 2.5.1.1, 2.5.1.10, 2.5.1.29
   Geranyl diphosphate + Isopentenyl diphosphate <=> diphosphate(3-) + Farnesyl diphosphate  (intracellular)
   Genes: Closa_3237

14. (2E,6E)-farnesyl-diphosphate:isopentenyl-diphosphate cistransferase (adding 8 isopentenyl units) (MNXR55990_i), EC 2.5.1.31
   Farnesyl diphosphate + 8 Isopentenyl diphosphate <=> 8 diphosphate(3-) + Undecaprenyl diphosphate  (intracellular)
   Genes: Closa_0920 or Closa_1856 or MetaCyc_GHTP_966_MONOMER or MetaCyc_GHTP_1910_MONOMER

15. trans,trans-Farnesyl-diphosphate:isopentenyl-diphosphate farnesyltranstransferase (MNXR55435_i), EC 2.5.1.29
   Farnesyl diphosphate + Isopentenyl diphosphate <=> diphosphate(3-) + Geranylgeranyl diphosphate  (intracellular)
   Genes: Closa_3237

16. (2E,6E)-farnesyl-diphosphate:isopentenyl-diphosphate farnesyltranstransferase (adding 4 isopentenyl units) (MNXR57009_i), EC 2.5.1.30
   Farnesyl diphosphate + 4 Isopentenyl diphosphate <=> 4 diphosphate(3-) + all-trans-Heptaprenyl diphosphate  (intracellular)
   Genes: Closa_2147 or Closa_4251 or MetaCyc_GHTP_2206_MONOMER